One subsystem of blankName (saracardoso/Metabolic_Models), a genome-scale metabolic model of Homo sapiens: 45 reactions and 44 genes.

1. MAR07200, EC 2.4.2.26
   [protein]-L-serine + UDP-xylose -> H+ + UDP + Xyl-L-Ser-[protein]  (endoplasmic reticulum)
   Genes: XYLT2 or XYLT1

2. MAR07202, EC 2.4.1.133
   UDP-galactose + Xyl-L-Ser-[protein] -> Gal-Xyl-L-Ser-[protein] + H+ + UDP  (Golgi apparatus)
   Genes: B4GALT7

3. MAR07203, EC 2.4.1.134
   Gal-Xyl-L-Ser-[protein] + UDP-galactose -> Gal2-Xyl-L-Ser-[protein] + H+ + UDP  (Golgi apparatus)
   Genes: B3GALT6

4. MAR07205, EC 2.4.1.135
   Gal2-Xyl-L-Ser-[protein] + UDP-glucuronate -> 3-beta-D-glucuronosyl-3-beta-D-galactosyl-4-beta-D-galactosyl-O-beta-D-xylosylprotein + H+ + UDP  (Golgi apparatus)
   Genes: B3GAT1 or B3GAT2 or B3GAT3

5. MAR07206, EC 2.4.1.174
   3-beta-D-glucuronosyl-3-beta-D-galactosyl-4-beta-D-galactosyl-O-beta-D-xylosylprotein + UDP-N-acetyl-D-galactosamine -> chondroitin sulfate precursor (GalNAc-GlcA-(Gal)2-Xyl-L-Ser (protein)) + H+ + UDP  (Golgi apparatus)
   Genes: CSGALNACT1 or CSGALNACT2

6. MAR07491, EC 2.8.2.5, 2.8.2.35
   chondroitin sulfate precursor (GalNAc-GlcA-(Gal)2-Xyl-L-Ser (protein)) + 2 PAPS -> chondroitin sulfate A (GalNAc4S-GlcA), B (IdoA2S-GalNAc4S), and E (GalNAc4,6diS-GlcA), precursor 1 + 2 H+ + 2 PAP  (Golgi apparatus)
   Genes: CHST12 or CHST14 or CHST11 or CHST13

7. MAR07492, EC 2.8.2.17
   chondroitin sulfate A (GalNAc4S-GlcA), B (IdoA2S-GalNAc4S), and E (GalNAc4,6diS-GlcA), precursor 1 + 2 PAPS -> chondroitin sulfate E (GalNAc4,6diS-GlcA), precursor 2 + 2 H+ + 2 PAP  (Golgi apparatus)
   Genes: CHST7

8. MAR07493, EC 2.4.1.175, 2.4.1.226
   chondroitin sulfate E (GalNAc4,6diS-GlcA), precursor 2 + UDP-glucuronate -> chondroitin sulfate E (GalNAc4,6diS-GlcA), precursor 3 + H+ + UDP  (Golgi apparatus)
   Genes: CHPF2 or CHPF or CHSY1 or CHSY3

9. MAR07494, EC 2.4.1.226
   chondroitin sulfate E (GalNAc4,6diS-GlcA), precursor 3 + UDP-N-acetylglucosamine -> chondroitin sulfate E (GalNAc4,6diS-GlcA), precursor 4 + H+ + UDP  (Golgi apparatus)
   Genes: CHPF or CHSY1 or CSGALNACT1 or CSGALNACT2 or CHSY3

10. MAR07551
   chondroitin sulfate E (GalNAc4,6diS-GlcA), precursor 4 + PAPS -> chondroitin sulfate E (GalNAc4,6diS-GlcA), precursor 5a + H+ + PAP  (Golgi apparatus)
   Genes: CHST12 or CHST14 or CHST11 or CHST13

11. MAR07553, EC 2.8.2.17
   chondroitin sulfate E (GalNAc4,6diS-GlcA), precursor 5a + PAPS -> chondroitin sulfate E (GalNAc4,6diS-GlcA) proteoglycan + H+ + PAP  (Golgi apparatus)
   Genes: CHST7

12. MAR07552, EC 2.8.2.17, 2.8.2.33
   chondroitin sulfate E (GalNAc4,6diS-GlcA), precursor 4 + PAPS -> chondroitin sulfate E (GalNAc4,6diS-GlcA), precursor 5b + H+ + PAP  (Golgi apparatus)
   Genes: CHST3 or CHST7 or CHST15 Closed in the default model.

13. MAR07554
   chondroitin sulfate E (GalNAc4,6diS-GlcA), precursor 5b + PAPS -> chondroitin sulfate E (GalNAc4,6diS-GlcA) proteoglycan + H+ + PAP  (Golgi apparatus)
   Evidence: PMID 10956661 Closed in the default model.

14. MAR07495, EC 2.4.1.175, 2.4.1.226
   chondroitin sulfate A (GalNAc4S-GlcA), B (IdoA2S-GalNAc4S), and E (GalNAc4,6diS-GlcA), precursor 1 + UDP-glucuronate -> chondroitin sulfate A (GalNAc4S-GlcA) and B (IdoA2S-GalNAc4S), precursor 2 + H+ + UDP  (Golgi apparatus)
   Genes: CHPF2 or CHPF or CHSY1 or CHSY3

15. MAR07496, EC 2.4.1.226
   chondroitin sulfate A (GalNAc4S-GlcA) and B (IdoA2S-GalNAc4S), precursor 2 + UDP-N-acetylglucosamine -> chondroitin sulfate A (GalNAc4S-GlcA) and B (IdoA2S-GalNAc4S), precursor 3 + H+ + UDP  (Golgi apparatus)
   Genes: CHPF or CHSY1 or CSGALNACT1 or CSGALNACT2 or CHSY3

16. MAR07497
   chondroitin sulfate A (GalNAc4S-GlcA) and B (IdoA2S-GalNAc4S), precursor 3 -> chondroitin sulfate B (IdoA2S-GalNAc4S), precursor 4  (Golgi apparatus)

17. MAR07509, EC 2.8.2.5, 2.8.2.35
   chondroitin sulfate B (IdoA2S-GalNAc4S), precursor 4 + PAPS -> chondroitin sulfate B (IdoA2S-GalNAc4s), precursor 5 + H+ + PAP  (Golgi apparatus)
   Genes: CHST12 or CHST14 or CHST11 or CHST13

18. MAR07510, EC 5.1.3.19, 2.8.2.-
   chondroitin sulfate B (IdoA2S-GalNAc4s), precursor 5 + PAPS -> chondroitin sulfate B - dermatan sulfate (IdoA2S-GalNAc4S) proteoglycan + H+ + PAP  (Golgi apparatus)
   Genes: DSE or UST

19. MAR07498
   chondroitin sulfate A (GalNAc4S-GlcA) and B (IdoA2S-GalNAc4S), precursor 3 + PAPS -> chondroitin sulfate A (GalNAc4S-GlcA) proteoglycan + H+ + PAP  (Golgi apparatus)
   Genes: CHST12 or CHST14 or CHST11 or CHST13 Closed in the default model.

20. MAR07519, EC 2.8.2.17, 2.8.2.33
   chondroitin sulfate precursor (GalNAc-GlcA-(Gal)2-Xyl-L-Ser (protein)) + 2 PAPS -> chondroitin sulfate C (GalNAc6S-GlcA) and D (GlcNAc6S-GlcA2S), precursor 1 + 2 H+ + 2 PAP  (Golgi apparatus)
   Genes: CHST3 or CHST7 or CHST15

21. MAR07490
   chondroitin sulfate C (GalNAc6S-GlcA) and D (GlcNAc6S-GlcA2S), precursor 1 + 2 PAPS -> chondroitin sulfate E (GalNAc4,6diS-GlcA), precursor 2 + 2 H+ + 2 PAP  (Golgi apparatus) Closed in the default model.

22. MAR07520, EC 2.4.1.175, 2.4.1.226
   chondroitin sulfate C (GalNAc6S-GlcA) and D (GlcNAc6S-GlcA2S), precursor 1 + UDP-glucuronate -> chondroitin sulfate C (GalNAc6S-GlcA), precursor 2 + H+ + UDP  (Golgi apparatus)
   Genes: CHPF2 or CHPF or CHSY1 or CHSY3 Closed in the default model.

23. MAR07521, EC 2.4.1.226
   chondroitin sulfate C (GalNAc6S-GlcA), precursor 2 + UDP-N-acetylglucosamine -> chondroitin sulfate C (GalNAc6S-GlcA), precursor 3 + H+ + UDP  (Golgi apparatus)
   Genes: CHPF or CHSY1 or CSGALNACT1 or CSGALNACT2 or CHSY3 Closed in the default model.

24. MAR07522, EC 2.8.2.17, 2.8.2.33
   chondroitin sulfate C (GalNAc6S-GlcA), precursor 3 + PAPS -> chondroitin sulfate C (GalNAc6S-GlcA) proteoglycan + H+ + PAP  (Golgi apparatus)
   Genes: CHST3 or CHST7 or CHST15 Closed in the default model.

25. MAR07534, EC 2.8.2.-
   chondroitin sulfate C (GalNAc6S-GlcA) and D (GlcNAc6S-GlcA2S), precursor 1 + PAPS -> chondroitin sulfate D (GlcNAc6S-GlcA2S) precursor 2 + H+ + PAP  (Golgi apparatus)
   Genes: UST

26. MAR07535, EC 2.4.1.175, 2.4.1.226
   chondroitin sulfate D (GlcNAc6S-GlcA2S) precursor 2 + UDP-glucuronate -> chondroitin sulfate D (GlcNAc6S-GlcA2S), precursor 3 + H+ + UDP  (Golgi apparatus)
   Genes: CHPF2 or CHPF or CHSY1 or CHSY3

27. MAR07536, EC 2.4.1.226
   chondroitin sulfate D (GlcNAc6S-GlcA2S), precursor 3 + UDP-N-acetylglucosamine -> chondroitin sulfate D (GlcNAc6S-GlcA2S), precursor 4 + H+ + UDP  (Golgi apparatus)
   Genes: CHPF or CHSY1 or CSGALNACT1 or CSGALNACT2 or CHSY3

28. MAR07537, EC 2.8.2.17, 2.8.2.33
   chondroitin sulfate D (GlcNAc6S-GlcA2S), precursor 4 + PAPS -> chondroitin sulfate D (GlcNAc6S-GlcA2S), precursor 5 + H+ + PAP  (Golgi apparatus)
   Genes: CHST3 or CHST7 or CHST15

29. MAR07538, EC 2.8.2.-
   chondroitin sulfate D (GlcNAc6S-GlcA2S), precursor 5 + PAPS -> chondroitin sulfate D (GlcNAc6S-GlcA2S) proteoglycan + H+ + PAP  (Golgi apparatus)
   Genes: UST

30. MAR07207, EC 2.4.1.223
   3-beta-D-glucuronosyl-3-beta-D-galactosyl-4-beta-D-galactosyl-O-beta-D-xylosylprotein + UDP-N-acetylglucosamine -> H+ + heparan sulfate, precursor 1 + UDP  (Golgi apparatus)
   Genes: EXTL3 or EXTL2

31. MAR07208, EC 2.4.1.224, 2.4.1.225
   heparan sulfate, precursor 1 + UDP-glucuronate -> H+ + heparan sulfate, precursor 2 + UDP  (Golgi apparatus)
   Genes: EXT2 and EXT1

32. MAR07209, EC 2.4.1.223, 2.4.1.224, 2.4.1.225
   heparan sulfate, precursor 2 + UDP-N-acetylglucosamine -> H+ + heparan sulfate, precursor 3 + UDP  (Golgi apparatus)
   Genes: (EXT2 and EXT1) or EXTL3 or EXTL1

33. MAR07210, EC 2.4.1.224, 2.4.1.225
   heparan sulfate, precursor 3 + UDP-glucuronate -> H+ + heparan sulfate, precursor 4 + UDP  (Golgi apparatus)
   Genes: EXT2 and EXT1

34. MAR07211, EC 2.4.1.223, 2.4.1.224, 2.4.1.225
   heparan sulfate, precursor 4 + UDP-N-acetylglucosamine -> H+ + heparan sulfate, precursor 5 + UDP  (Golgi apparatus)
   Genes: (EXT2 and EXT1) or EXTL3 or EXTL1

35. MAR07212, EC 2.4.1.224, 2.4.1.225
   heparan sulfate, precursor 5 + UDP-glucuronate -> H+ + heparan sulfate, precursor 6 + UDP  (Golgi apparatus)
   Genes: EXT2 and EXT1

36. MAR07213, EC 2.4.1.223, 2.4.1.224, 2.4.1.225
   heparan sulfate, precursor 6 + UDP-N-acetylglucosamine -> H+ + heparan sulfate, precursor 7 + UDP  (Golgi apparatus)
   Genes: (EXT2 and EXT1) or EXTL3 or EXTL1

37. MAR07214, EC 2.4.1.224, 2.4.1.225
   heparan sulfate, precursor 7 + UDP-glucuronate -> H+ + heparan sulfate, precursor 8 + UDP  (Golgi apparatus)
   Genes: EXT2 and EXT1

38. MAR07215, EC 2.4.1.223, 2.4.1.224, 2.4.1.225
   heparan sulfate, precursor 8 + UDP-N-acetylglucosamine -> H+ + heparan sulfate, precursor 9 + UDP  (Golgi apparatus)
   Genes: (EXT2 and EXT1) or EXTL3 or EXTL1

39. MAR07216, EC 2.8.2.8
   4 H2O + heparan sulfate, precursor 9 + 4 PAPS -> 4 acetate + 4 H+ + heparan sulfate, precursor 10 + 4 PAP  (Golgi apparatus)
   Genes: NDST1 or NDST4 or NDST3 or NDST2 or ENSG00000272916

40. MAR07217, EC 5.1.3.17
   heparan sulfate, precursor 10 -> heparan sulfate, precursor 11  (Golgi apparatus)
   Genes: GLCE

41. MAR07218, EC 2.8.2.-
   heparan sulfate, precursor 11 + 2 PAPS -> 2 H+ + heparan sulfate, precursor 12 + 2 PAP  (Golgi apparatus)
   Genes: HS2ST1

42. MAR07219, EC 2.8.2.-
   heparan sulfate, precursor 12 + 3 PAPS -> 3 H+ + heparan sulfate, precursor 13 + 3 PAP  (Golgi apparatus)
   Genes: HS6ST1 or HS6ST2 or HS6ST3

43. MAR07220, EC 2.8.2.23
   heparan sulfate, precursor 13 + PAPS -> H+ + heparan sulfate, precursor 14 + PAP  (Golgi apparatus)
   Genes: HS3ST1 or HS3ST4 or HS3ST5

44. MAR07221, EC 2.8.2.23, 2.8.2.29
   heparan sulfate, precursor 14 + PAPS -> H+ + heparan sulfate, precursor 15 + PAP  (Golgi apparatus)
   Genes: HS3ST2 or HS3ST4 or HS3ST5

45. MAR07222, EC 2.8.2.23, 2.8.2.30
   heparan sulfate, precursor 15 + PAPS -> H+ + heparan sulfate proteoglycan + PAP  (Golgi apparatus)
   Genes: HS3ST1 or HS3ST3B1 or HS3ST3A1 or HS3ST6 or HS3ST4 or HS3ST5

Subsystem: Chondroitin / heparan sulfate biosynthesis